One subsystem of AGORA2 Salmonella enterica subsp enterica serovar Newport str Levine 15, a genome-scale metabolic model of Salmonella enterica subsp enterica serovar Newport str Levine 15, version 2.01: 18 reactions and 9 genes.

reaction | equation | compartment | EC | gene rule | PMID
Hydrolysis of L-alanyl-L-aspartate | L-alanyl-L-aspartate + H2O <=> L-alanine + L-aspartate | cytosol | 3.4.11.23 | (SEENLE15_RS19805 or WP_001018214.1) or SEENLE15_RS21620 or SEENLE15_RS15505 or SEENLE15_RS19245 or SEENLE15_RS16445 or (WP_000133541.1 or SEENLE15_RS06885) or (SEENLE15_RS21405 or SEENLE15_RS16445) | -
Hydrolysis of L-alanyl-L-glutamine | L-alanyl-L-glutamine + H2O <=> L-alanine + L-glutamine | cytosol | 3.4.11.23 | (WP_001018214.1 or SEENLE15_RS19805) or SEENLE15_RS21620 or SEENLE15_RS15505 or SEENLE15_RS19245 or SEENLE15_RS16445 or (SEENLE15_RS06885 or WP_000133541.1) or (SEENLE15_RS21405 or SEENLE15_RS16445) | -
Hydrolysis of L-alanyl-L-glutamate | L-alanyl-L-glutamate + H2O <=> L-alanine + L-glutamate | cytosol | 3.4.11.23 | (WP_001018214.1 or SEENLE15_RS19805) or SEENLE15_RS21620 or SEENLE15_RS15505 or SEENLE15_RS19245 or SEENLE15_RS16445 or (SEENLE15_RS06885 or WP_000133541.1) or (SEENLE15_RS16445 or SEENLE15_RS21405) | -
Hydrolysis of L-alanylglycine | L-alanylglycine + H2O <=> L-alanine + Glycine | cytosol | 3.4.11.23 | (SEENLE15_RS19805 or WP_001018214.1) or SEENLE15_RS21620 or SEENLE15_RS15505 or SEENLE15_RS19245 or SEENLE15_RS16445 or (SEENLE15_RS06885 or WP_000133541.1) or (SEENLE15_RS21405 or SEENLE15_RS16445) | -
Hydrolysis of L-alanyl-L-histidine | L-alanyl-L-histidine + H2O <=> L-alanine + L-histidine | cytosol | 3.4.11.23 | (SEENLE15_RS19805 or WP_001018214.1) or SEENLE15_RS21620 or SEENLE15_RS15505 or SEENLE15_RS19245 or SEENLE15_RS16445 or (SEENLE15_RS06885 or WP_000133541.1) or (SEENLE15_RS21405 or SEENLE15_RS16445) | -
Hydrolysis of L-alanyl-L-leucine | L-alanyl-L-leucine + H2O <=> L-alanine + L-leucine | cytosol | 3.4.11.23 | (SEENLE15_RS19805 or WP_001018214.1) or SEENLE15_RS21620 or SEENLE15_RS15505 or SEENLE15_RS19245 or SEENLE15_RS16445 or (SEENLE15_RS06885 or WP_000133541.1) or (SEENLE15_RS21405 or SEENLE15_RS16445) | -
Hydrolysis of L-alanyl-L-threonine | L-alanyl-L-threonine + H2O <=> L-alanine + L-threonine | cytosol | 3.4.11.23 | (WP_001018214.1 or SEENLE15_RS19805) or SEENLE15_RS21620 or SEENLE15_RS15505 or SEENLE15_RS19245 or SEENLE15_RS16445 or (SEENLE15_RS06885 or WP_000133541.1) or (SEENLE15_RS21405 or SEENLE15_RS16445) | -
Hydrolysis of L-methionyl-L-alanine | H2O + L-methionyl-L-alanine <=> L-alanine + L-methionine | cytosol | 3.4.11.23 | (WP_001018214.1 or SEENLE15_RS19805) or SEENLE15_RS21620 or SEENLE15_RS15505 or SEENLE15_RS19245 or SEENLE15_RS16445 or (WP_000133541.1 or SEENLE15_RS06885) or (SEENLE15_RS16445 or SEENLE15_RS21405) | -
Hydrolysis of Glycyl-L-methionine | Glycyl-L-methionine + H2O <=> Glycine + L-methionine | cytosol | 3.4.11.23 | (SEENLE15_RS19805 or WP_001018214.1) or SEENLE15_RS21620 or SEENLE15_RS15505 or SEENLE15_RS19245 or SEENLE15_RS16445 or (SEENLE15_RS06885 or WP_000133541.1) or (SEENLE15_RS16445 or SEENLE15_RS21405) | -
Hydrolysis of Glycyl-L-asparagine | Glycyl-L-asparagine + H2O <=> L-asparagine + Glycine | cytosol | 3.4.11.23 | (WP_001018214.1 or SEENLE15_RS19805) or SEENLE15_RS21620 or SEENLE15_RS15505 or SEENLE15_RS19245 or SEENLE15_RS16445 or (SEENLE15_RS06885 or WP_000133541.1) or (SEENLE15_RS21405 or SEENLE15_RS16445) | -
Hydrolysis of Glycyl-L-aspartate | Glycyl-L-aspartate + H2O <=> L-aspartate + Glycine | cytosol | 3.4.11.23 | (WP_001018214.1 or SEENLE15_RS19805) or SEENLE15_RS21620 or SEENLE15_RS15505 or SEENLE15_RS19245 or SEENLE15_RS16445 or (WP_000133541.1 or SEENLE15_RS06885) or (SEENLE15_RS21405 or SEENLE15_RS16445) | -
Hydrolysis of Glycyl-L-glutamine | Glycyl-L-glutamine + H2O <=> L-glutamine + Glycine | cytosol | 3.4.11.23 | (SEENLE15_RS19805 or WP_001018214.1) or SEENLE15_RS21620 or SEENLE15_RS15505 or SEENLE15_RS19245 or SEENLE15_RS16445 or (WP_000133541.1 or SEENLE15_RS06885) or (SEENLE15_RS21405 or SEENLE15_RS16445) | -
Hydrolysis of Glycyl-L-glutamate | Glycyl-L-glutamate + H2O <=> L-glutamate + Glycine | cytosol | 3.4.11.23 | (WP_001018214.1 or SEENLE15_RS19805) or SEENLE15_RS21620 or SEENLE15_RS15505 or SEENLE15_RS19245 or SEENLE15_RS16445 or (SEENLE15_RS06885 or WP_000133541.1) or (SEENLE15_RS21405 or SEENLE15_RS16445) | -
Hydrolysis of Glycylleucine | Glycylleucine + H2O <=> Glycine + L-leucine | cytosol | 3.4.11.2 | (WP_001018214.1 or SEENLE15_RS19805) or SEENLE15_RS21620 or SEENLE15_RS15505 or SEENLE15_RS19245 or SEENLE15_RS16445 or (WP_000133541.1 or SEENLE15_RS06885) or (SEENLE15_RS16445 or SEENLE15_RS21405) | -
Hydrolysis of Glycylphenylalanine | Glycylphenylalanine + H2O <=> Glycine + L-phenylalanine | cytosol | 3.4.11.2 | (SEENLE15_RS19805 or WP_001018214.1) or SEENLE15_RS21620 or SEENLE15_RS15505 or SEENLE15_RS19245 or SEENLE15_RS16445 or (SEENLE15_RS06885 or WP_000133541.1) or (SEENLE15_RS21405 or SEENLE15_RS16445) | -
Hydrolysis of Prolylglycine | Glycylproline + H2O <=> Glycine + L-proline | cytosol | 3.4.13.18 | (WP_001018214.1 or SEENLE15_RS19805) or SEENLE15_RS21620 or SEENLE15_RS15505 or SEENLE15_RS19245 or SEENLE15_RS16445 or (SEENLE15_RS06885 or WP_000133541.1) or (SEENLE15_RS21405 or SEENLE15_RS16445) | -
Hydrolysis of Glycyl-L-tyrosine | Glycyl-L-tyrosine + H2O <=> Glycine + L-tyrosine | cytosol | 3.4.11.23 | (SEENLE15_RS19805 or WP_001018214.1) or SEENLE15_RS21620 or SEENLE15_RS15505 or SEENLE15_RS19245 or SEENLE15_RS16445 or (WP_000133541.1 or SEENLE15_RS06885) or (SEENLE15_RS16445 or SEENLE15_RS21405) | -
Gly-Cys aminopeptidase | Gly-Cys + H2O => L-cysteine + Glycine | cytosol | - | (WP_001018214.1 or SEENLE15_RS19805) or SEENLE15_RS21620 or SEENLE15_RS15505 or SEENLE15_RS19245 or SEENLE15_RS16445 or (SEENLE15_RS06885 or WP_000133541.1) or (SEENLE15_RS21405 or SEENLE15_RS16445) | -

Genes: SEENLE15_RS19805, WP_001018214.1, SEENLE15_RS21620, SEENLE15_RS15505, SEENLE15_RS19245, SEENLE15_RS16445, WP_000133541.1, SEENLE15_RS06885, SEENLE15_RS21405

Subsystem: Peptide metabolism